A KEGG organism pathway
Organism: Escherichia coli O26:H11 11368 (EHEC) (Prokaryotes > Bacteria > Enterobacteria > Escherichia)
Projected from a reference pathway through KEGG orthologs, so not all of it need apply to this organism.

[Reaction sequence 1]
(1) GTP => 2,5-Diamino-6-(5-phospho-D-ribosylamino)pyrimidin-4(3H)-one. GTP + 4 H2O <=> Formate + 2,5-Diamino-6-(5-phospho-D-ribosylamino)pyrimidin-4(3H)-one + 2 Orthophosphate (R00425, EC 3.5.4.25). Catalysed by GTP cyclohydrolase II: ribA (ECO26_1843).
(2) 2,5-Diamino-6-(5-phospho-D-ribosylamino)pyrimidin-4(3H)-one => 5-Amino-6-(5'-phosphoribosylamino)uracil. 2,5-Diamino-6-(5-phospho-D-ribosylamino)pyrimidin-4(3H)-one + H2O <=> 5-Amino-6-(5'-phosphoribosylamino)uracil + Ammonia (R03459, EC 3.5.4.26). Catalysed by diaminohydroxyphosphoribosylaminopyrimidine deaminase / 5-amino-6-(5-phosphoribosylamino)uracil reductase: ribD (ECO26_0446).
(3) 5-Amino-6-(5'-phosphoribosylamino)uracil => 5-Amino-6-(5'-phospho-D-ribitylamino)uracil. 5-Amino-6-(5'-phospho-D-ribitylamino)uracil + NADP+ <=> 5-Amino-6-(5'-phosphoribosylamino)uracil + NADPH + H+ (R03458, EC 1.1.1.193). Catalysed by diaminohydroxyphosphoribosylaminopyrimidine deaminase / 5-amino-6-(5-phosphoribosylamino)uracil reductase: ribD.
(4) 5-Amino-6-(5'-phospho-D-ribitylamino)uracil => 5-Amino-6-(1-D-ribitylamino)uracil. 5-Amino-6-(5'-phospho-D-ribitylamino)uracil + H2O <=> 5-Amino-6-(1-D-ribitylamino)uracil + Orthophosphate (R07280, EC 3.1.3.104). Catalysed by FMN hydrolase / 5-amino-6-(5-phospho-D-ribitylamino)uracil phosphatase: ybjI (ECO26_0971); FMN hydrolase / 5-amino-6-(5-phospho-D-ribitylamino)uracil phosphatase: yigB (ECO26_4774).
(5) New starting compound: D-Ribulose 5-phosphate => L-3,4-Dihydroxybutan-2-one 4-phosphate. D-Ribulose 5-phosphate <=> L-3,4-Dihydroxybutan-2-one 4-phosphate + Formate (R07281, EC 4.1.99.12). Catalysed by 3,4-dihydroxy 2-butanone 4-phosphate synthase: ribB (ECO26_4143).
(6) 5-Amino-6-(1-D-ribitylamino)uracil + L-3,4-Dihydroxybutan-2-one 4-phosphate => 6,7-Dimethyl-8-(D-ribityl)lumazine. 5-Amino-6-(1-D-ribitylamino)uracil + L-3,4-Dihydroxybutan-2-one 4-phosphate <=> 6,7-Dimethyl-8-(D-ribityl)lumazine + 2 H2O + Orthophosphate (R04457, EC 2.5.1.78). Catalysed by 6,7-dimethyl-8-ribityllumazine synthase: ribE (ECO26_0447).
(7) 6,7-Dimethyl-8-(D-ribityl)lumazine => Riboflavin. 2 6,7-Dimethyl-8-(D-ribityl)lumazine <=> Riboflavin + 5-Amino-6-(1-D-ribitylamino)uracil (R00066, EC 2.5.1.9). Catalysed by riboflavin synthase: ribC (ECO26_2392).
(8) Riboflavin => FMN. ATP + Riboflavin <=> ADP + FMN (R00549, EC 2.7.1.26). Catalysed by riboflavin kinase / FMN adenylyltransferase: ribF (ECO26_0025).
(9) FMN => FAD. ATP + FMN <=> Diphosphate + FAD (R00161, EC 2.7.7.2). Catalysed by riboflavin kinase / FMN adenylyltransferase: ribF.

[Further reactions]
* FMN => Riboflavin. FMN + H2O <=> Riboflavin + Orthophosphate (R00548, EC 3.1.3.102, 3.1.3.2). Catalysed by 4-phytase / acid phosphatase: appA (ECO26_1535); acid phosphatase (class B): aphA (ECO26_5172); FMN hydrolase / 5-amino-6-(5-phospho-D-ribitylamino)uracil phosphatase: ybjI; FMN hydrolase / 5-amino-6-(5-phospho-D-ribitylamino)uracil phosphatase: yigB.
* Riboflavin => Reduced riboflavin. Reduced riboflavin + NADP+ <=> Riboflavin + NADPH + H+ (R05707, EC 1.5.1.41). Catalysed by NAD(P)H-flavin reductase: fre (ECO26_4743).
* FMN => Reduced FMN. Reduced FMN + NAD+ <=> FMN + NADH + H+ (R05705, EC 1.5.1.36, 1.5.1.41). Catalysed by flavin reductase (NADH): hpaC (ECO26_5548); NAD(P)H-flavin reductase: fre.
* Dimethylallyl phosphate + Reduced FMN => Prenylated FMNH2. Dimethylallyl phosphate + Reduced FMN <=> Prenylated FMNH2 + Orthophosphate (R11225, EC 2.5.1.129). Catalysed by flavin prenyltransferase: ubiX (ECO26_3299), ECO26_3808.
* FMN => Reduced FMN. Reduced FMN + NADP+ <=> FMN + NADPH + H+ (R05706, EC 1.5.1.38). Catalysed by FMN reductase: ssuE (ECO26_1064).
* Riboflavin => Reduced riboflavin. Reduced riboflavin + NAD+ <=> Riboflavin + NADH + H+ (R09750, EC 1.5.1.36, 1.5.1.41). Catalysed by flavin reductase (NADH): hpaC; NAD(P)H-flavin reductase: fre.
* FAD => FADH2. FADH2 + NAD+ <=> FAD + NADH + H+ (R09748, EC 1.5.1.36). Catalysed by flavin reductase (NADH): hpaC.
* Dimethylallyl diphosphate => Dimethylallyl phosphate. Dimethylallyl diphosphate + H2O <=> Dimethylallyl phosphate + Orthophosphate (R12896, EC 3.6.1.-). Catalysed by ADP-ribose diphosphatase: nudF (ECO26_4135); phosphatase NudJ: ymfB (ECO26_1668).
* Prenol => Dimethylallyl phosphate. Prenol + ATP <=> Dimethylallyl phosphate + ADP (R12897, EC 2.7.1.-). Catalysed by hydroxyethylthiazole kinase: thiM (ECO26_3013).

The pathway described above: Riboflavin metabolism - Escherichia coli O26:H11 11368 (EHEC)
KEGG pathway eoj00740
Class: Metabolism > Metabolism of cofactors and vitamins

[Modules complete in this genome]
* Riboflavin biosynthesis, plants and bacteria, GTP => riboflavin/FMN/FAD (M00125)
